Cardiolipin Biosynthesis CL(i-12:0/i-18:0/i-15:0/i-13:0) (SMP0053170, PW054078)

Organism: Homo sapiens
Category: Disease

Summary:
Cardiolipin (CL) is an important component of the inner mitochondrial membrane where it constitutes about 20% of the total lipid composition. It is essential for the optimal function of numerous enzymes that are involved in mitochondrial energy metabolism. (Wikipedia) Cardiolipin biosynthesis occurs mainly in the mitochondria, but there also exists an alternative synthesis route for CDP-diacylglycerol that takes place in the endoplasmic reticulum. This second route may supplement this pathway. All membrane-localized enzymes are coloured dark green in the image. First, dihydroxyacetone phosphate (or glycerone phosphate) from glycolysis is used by the cytosolic enzyme glycerol-3-phosphate dehydrogenase [NAD(+)] to synthesize sn-glycerol 3-phosphate. Second, the mitochondrial outer membrane enzyme glycerol-3-phosphate acyltransferase esterifies an acyl-group to the sn-1 position of sn-glycerol 3-phosphate to form 1-acyl-sn-glycerol 3-phosphate (lysophosphatidic acid or LPA). Third, the enzyme 1-acyl-sn-glycerol-3-phosphate acyltransferase converts LPA into phosphatidic acid (PA or 1,2-diacyl-sn-glycerol 3-phosphate) by esterifying an acyl-group to the sn-2 position of the glycerol backbone. PA is then transferred to the inner mitochondrial membrane to continue cardiolipin synthesis. Fourth, magnesium-dependent phosphatidate cytidylyltransferase catalyzes the conversion of PA into CDP-diacylglycerol. Fifth, CDP-diacylglycerol--glycerol-3-phosphate 3-phosphatidyltransferase synthesizes phosphatidylglycerophosphate (PGP). Sixth, phosphatidylglycerophosphatase and protein-tyrosine phosphatase dephosphorylates PGP to form phosphatidylglycerol (PG). Last, cardiolipin synthase catalyzes the synthesis of cardiolipin by transferring a phosphatidyl group from a second CDP-diacylglycerol to PG. It requires a divalent metal cation cofactor. Newly synthesized cardiolipins undergo remodeling, a process carried out by the enzyme tafazzin. A mutated tafazzin gene disrupts this post-synthetic remodeling and causes Barth syndrome (BTHS), an X-linked human disease (PMID: 16973164). BTHS patients seem to lack acyl specificity and consequently, many potential cardiolipin species can exist (PMID: 16226238).

Proteins:
Phosphatidate cytidylyltransferase 2 (CDS2, O95674); Cardiolipin synthase (CRLS1, Q9UJA2); CDP-diacylglycerol--glycerol-3-phosphate 3-phosphatidyltransferase, mitochondrial (PGS1, Q32NB8); Glycerol-3-phosphate acyltransferase 1, mitochondrial (GPAM, Q9HCL2); Glycerol-3-phosphate dehydrogenase [NAD(+)], cytoplasmic (GPD1, P21695); Phosphatidylglycerophosphatase and protein-tyrosine phosphatase 1 (PTPMT1, Q8WUK0); 1-acyl-sn-glycerol-3-phosphate acyltransferase epsilon (AGPAT5, Q9NUQ2)

Metabolites:
CDP-DG(i-12:0/i-18:0); CDP-DG(i-15:0/i-13:0); CL(i-12:0/i-18:0/i-15:0/i-13:0); Coenzyme A; Cytidine monophosphate; Cytidine triphosphate; Dihydroxyacetone phosphate; Glycerol 3-phosphate; Hydrogen Ion; Isododecanoyl-CoA; Isooctadecanoyl-CoA; LPA(i-12:0/0:0); NAD; NADH; PA(i-12:0/i-18:0); PG(i-12:0/i-18:0); PGP(i-12:0/i-18:0); Phosphate; Pyrophosphate; Water

Reactions and transport:
1. NADH + Dihydroxyacetone phosphate + Hydrogen Ion => NAD + Glycerol 3-phosphate; catalyst: Glycerol-3-phosphate dehydrogenase [NAD(+)], cytoplasmic (GPD1)
2. Isododecanoyl-CoA + Glycerol 3-phosphate => Coenzyme A + LPA(i-12:0/0:0); catalyst: Glycerol-3-phosphate acyltransferase 1, mitochondrial (GPAM)
3. LPA(i-12:0/0:0) + Isooctadecanoyl-CoA => Coenzyme A + PA(i-12:0/i-18:0); catalyst: 1-acyl-sn-glycerol-3-phosphate acyltransferase epsilon (AGPAT5)
4. Cytidine triphosphate + PA(i-12:0/i-18:0) => CDP-DG(i-12:0/i-18:0) + Pyrophosphate; catalyst: Phosphatidate cytidylyltransferase 2 (CDS2); EC 2.7.7.41
5. CDP-DG(i-12:0/i-18:0) + Glycerol 3-phosphate => Cytidine monophosphate + PGP(i-12:0/i-18:0); catalyst: CDP-diacylglycerol--glycerol-3-phosphate 3-phosphatidyltransferase, mitochondrial (PGS1); EC 2.7.8.5
6. Water + PGP(i-12:0/i-18:0) => PG(i-12:0/i-18:0) + Phosphate; catalyst: Phosphatidylglycerophosphatase and protein-tyrosine phosphatase 1 (PTPMT1)
7. CDP-DG(i-15:0/i-13:0) + PG(i-12:0/i-18:0) => Cytidine monophosphate + CL(i-12:0/i-18:0/i-15:0/i-13:0); catalyst: Cardiolipin synthase (CRLS1)

Linked pathways:
Glycolysis via Dihydroxyacetone phosphate

References:
PMID 16678169, PMID 21173190, PMID 22409430, PMID 18238778, PMID 16460752, PMID 24549054, PMID 7772607, PMID 14702039, PMID 17974005